Pathway: Microbial metabolism in diverse environments - Bacteroides fragilis 638R
KEGG pathway bfg01120
Organism: Bacteroides fragilis 638R (Prokaryotes > Bacteria > Bacteroidota > Bacteroides)
Genes are placed on KEGG's reference pathway by orthology. The organism may not use every step.
Class: Pathway map

Pentose phosphate pathway (Pentose phosphate cycle) (module M00004, complete in this genome):
1) beta-D-Glucose 6-phosphate <=> D-Glucono-1,5-lactone 6-phosphate. beta-D-Glucose 6-phosphate + NADP+ <=> D-Glucono-1,5-lactone 6-phosphate + NADPH + H+ (R02736, EC 1.1.1.363, 1.1.1.49). Catalysed by glucose-6-phosphate 1-dehydrogenase: zwf (BF638R_1889). Alternatively: beta-D-Glucose 6-phosphate + NAD+ <=> D-Glucono-1,5-lactone 6-phosphate + NADH + H+ (R10907, EC 1.1.1.363). Catalysed by glucose-6-phosphate 1-dehydrogenase: zwf.
2) D-Glucono-1,5-lactone 6-phosphate <=> 6-Phospho-D-gluconate. D-Glucono-1,5-lactone 6-phosphate + H2O <=> 6-Phospho-D-gluconate (R02035, EC 3.1.1.31). Catalysed by 6-phosphogluconolactonase: pgl (BF638R_1890); 6-phosphogluconolactonase: BF638R_1109.
3) 6-Phospho-D-gluconate <=> D-Ribulose 5-phosphate. 6-Phospho-D-gluconate + NADP+ <=> D-Ribulose 5-phosphate + CO2 + NADPH + H+ (R01528, EC 1.1.1.44). Catalysed by 6-phosphogluconate dehydrogenase: gnd (BF638R_1888). Alternatively: 6-Phospho-D-gluconate + NAD+ <=> D-Ribulose 5-phosphate + CO2 + NADH + H+ (R10221, EC 1.1.1.343). Catalysed by 6-phosphogluconate dehydrogenase: gnd.
4) D-Ribulose 5-phosphate <=> D-Xylulose 5-phosphate (R01529, EC 5.1.3.1). Catalysed by ribulose-phosphate 3-epimerase: BF638R_3743.
5) From the product of step 3: D-Ribulose 5-phosphate <=> D-Ribose 5-phosphate. D-Ribose 5-phosphate <=> D-Ribulose 5-phosphate (R01056, EC 5.3.1.6). Catalysed by ribose 5-phosphate isomerase A: BF638R_3498; ribose 5-phosphate isomerase B: rpiB (BF638R_1661).
6) D-Ribose 5-phosphate + D-Xylulose 5-phosphate <=> Sedoheptulose 7-phosphate + D-Glyceraldehyde 3-phosphate. Sedoheptulose 7-phosphate + D-Glyceraldehyde 3-phosphate <=> D-Ribose 5-phosphate + D-Xylulose 5-phosphate (R01641, EC 2.2.1.1). Catalysed by transketolase: tktB (BF638R_1662).
7) Sedoheptulose 7-phosphate + D-Glyceraldehyde 3-phosphate <=> D-Erythrose 4-phosphate + D-Fructose 6-phosphate (R08575, EC 2.2.1.2). Catalysed by transaldolase: tal (BF638R_3108).
8) D-Erythrose 4-phosphate + D-Xylulose 5-phosphate <=> D-Fructose 6-phosphate + D-Glyceraldehyde 3-phosphate. D-Fructose 6-phosphate + D-Glyceraldehyde 3-phosphate <=> D-Erythrose 4-phosphate + D-Xylulose 5-phosphate (R01067, EC 2.2.1.1). Catalysed by transketolase: tktB.
9) D-Fructose 6-phosphate <=> alpha-D-Glucose 6-phosphate. alpha-D-Glucose 6-phosphate <=> D-Fructose 6-phosphate (R13199, EC 5.3.1.9). Catalysed by glucose-6-phosphate isomerase: pgiA (BF638R_3626).
10) alpha-D-Glucose 6-phosphate <=> beta-D-Glucose 6-phosphate (R02739, EC 5.3.1.9). Catalysed by glucose-6-phosphate isomerase: pgiA.

Phosphate acetyltransferase-acetate kinase pathway, acetyl-CoA => acetate (module M00579, complete in this genome):
1) Acetyl-CoA <=> Acetyl phosphate. Acetyl-CoA + Orthophosphate <=> CoA + Acetyl phosphate (R00230, EC 2.3.1.8). Catalysed by phosphate acetyltransferase: ptaA (BF638R_0489).
2) Acetyl phosphate <=> Acetate. ATP + Acetate <=> ADP + Acetyl phosphate (R00315, EC 2.7.2.1). Catalysed by acetate kinase: ackA (BF638R_0490).

CAM (Crassulacean acid metabolism), light (module M00169, complete in this genome):
1) (S)-Malate <=> Pyruvate + CO2. (S)-Malate + NADP+ <=> Pyruvate + CO2 + NADPH + H+ (R00216, EC 1.1.1.40). Catalysed by malate dehydrogenase (oxaloacetate-decarboxylating)(NADP+): maeB (BF638R_3435).
2) Pyruvate <=> Phosphoenolpyruvate. ATP + Pyruvate + Orthophosphate <=> AMP + Phosphoenolpyruvate + Diphosphate (R00206, EC 2.7.9.1). Catalysed by pyruvate, orthophosphate dikinase: ppdK (BF638R_2565).

Reductive citrate cycle (Arnon-Buchanan cycle) (module M00173, partly present):
1) Acetyl-CoA <=> Pyruvate. 2 Reduced ferredoxin + Acetyl-CoA + CO2 + 2 H+ <=> 2 Oxidized ferredoxin + Pyruvate + CoA (R01196, EC 1.2.7.1, 1.2.7.11). Catalysed by 2-oxoglutarate/2-oxoacid ferredoxin oxidoreductase subunit alpha: BF638R_1658, porA (BF638R_4321); 2-oxoglutarate/2-oxoacid ferredoxin oxidoreductase subunit beta: BF638R_1656, porB (BF638R_4322); pyruvate-ferredoxin/flavodoxin oxidoreductase: nifJ (BF638R_3194). Alternatively: Pyruvate + CoA + Oxidized flavodoxin <=> Acetyl-CoA + CO2 + Reduced flavodoxin (R10866, EC 1.2.8.1). Catalysed by pyruvate-ferredoxin/flavodoxin oxidoreductase: nifJ.
2) Pyruvate <=> Phosphoenolpyruvate. Reaction R00206 (ppdK), as in step 2 of module M00169.
3) Phosphoenolpyruvate <=> Oxaloacetate. Reaction R00345. No gene is listed for this step.
- Alternative to steps 2-3: Pyruvate <=> Oxaloacetate. ATP + Pyruvate + HCO3- <=> ADP + Orthophosphate + Oxaloacetate (R00344, EC 6.4.1.1). Catalysed by pyruvate carboxylase subunit B: BF638R_1927, BF638R_2828.
4) Oxaloacetate <=> (S)-Malate. (S)-Malate + NAD+ <=> Oxaloacetate + NADH + H+ (R00342, EC 1.1.1.37). Catalysed by malate dehydrogenase: mdh (BF638R_0537), mdh (BF638R_3828).
5) (S)-Malate <=> Fumarate. (S)-Malate <=> Fumarate + H2O (R01082, EC 4.2.1.2). Catalysed by fumarate hydratase, class I: fumB (BF638R_0646).
6) Fumarate <=> Succinate. Quinone + Succinate <=> Hydroquinone + Fumarate (R02164, EC 1.3.5.1). Catalysed by succinate dehydrogenase flavoprotein subunit: BF638R_4500; succinate dehydrogenase iron-sulfur subunit: BF638R_4501; succinate dehydrogenase cytochrome b subunit: BF638R_4499.
7) Succinate <=> Succinyl-CoA. ATP + Succinate + CoA <=> ADP + Orthophosphate + Succinyl-CoA (R00405, EC 6.2.1.5). Catalysed by succinyl-CoA synthetase alpha subunit: sucD (BF638R_2360); succinyl-CoA synthetase beta subunit: sucC (BF638R_2361).
8) Succinyl-CoA <=> 2-Oxoglutarate. 2 Reduced ferredoxin + Succinyl-CoA + CO2 + 2 H+ <=> 2 Oxidized ferredoxin + 2-Oxoglutarate + CoA (R01197, EC 1.2.7.11, 1.2.7.3). Catalysed by 2-oxoglutarate/2-oxoacid ferredoxin oxidoreductase subunit alpha: BF638R_1658, porA; 2-oxoglutarate/2-oxoacid ferredoxin oxidoreductase subunit beta: BF638R_1656, porB; 2-oxoglutarate ferredoxin oxidoreductase subunit delta: BF638R_1659; 2-oxoglutarate ferredoxin oxidoreductase subunit gamma: BF638R_1655.
9) 2-Oxoglutarate <=> Isocitrate. Isocitrate + NADP+ <=> 2-Oxoglutarate + CO2 + NADPH + H+ (R00267, EC 1.1.1.42). Catalysed by isocitrate dehydrogenase: icd (BF638R_3568).
10) Isocitrate <=> cis-Aconitate. Isocitrate <=> cis-Aconitate + H2O (R01900, EC 4.2.1.3). Catalysed by aconitate hydratase: BF638R_3569.
11) cis-Aconitate <=> Citrate. Citrate <=> cis-Aconitate + H2O (R01325, EC 4.2.1.3). Catalysed by aconitate hydratase: BF638R_3569.
12) Citrate <=> (3S)-Citryl-CoA. Reaction R01322. No gene is listed for this step.
13) (3S)-Citryl-CoA <=> Oxaloacetate + Acetyl-CoA. Reaction R00354. No gene is listed for this step.

Reductive pentose phosphate cycle (Calvin cycle) (module M00165, partly present):
1) CO2 + D-Ribulose 1,5-bisphosphate <=> 3-Phospho-D-glycerate. Reaction R00024. No gene is listed for this step.
2) 3-Phospho-D-glycerate <=> 3-Phospho-D-glyceroyl phosphate. ATP + 3-Phospho-D-glycerate <=> ADP + 3-Phospho-D-glyceroyl phosphate (R01512, EC 2.7.2.3). Catalysed by phosphoglycerate kinase: pgk (BF638R_3133).
3) 3-Phospho-D-glyceroyl phosphate <=> D-Glyceraldehyde 3-phosphate. D-Glyceraldehyde 3-phosphate + Orthophosphate + NAD+ <=> 3-Phospho-D-glyceroyl phosphate + NADH + H+ (R01061, EC 1.2.1.12). Catalysed by glyceraldehyde 3-phosphate dehydrogenase (phosphorylating): gap (BF638R_0945).
4) D-Glyceraldehyde 3-phosphate <=> Glycerone phosphate (R01015, EC 5.3.1.1). Catalysed by triosephosphate isomerase (TIM): tpiA (BF638R_3804).
5) D-Glyceraldehyde 3-phosphate + Glycerone phosphate <=> D-Fructose 1,6-bisphosphate. D-Fructose 1,6-bisphosphate <=> Glycerone phosphate + D-Glyceraldehyde 3-phosphate (R01068, EC 4.1.2.13). Catalysed by fructose-bisphosphate aldolase, class II: fba (BF638R_3162); fructose-bisphosphate aldolase, class I: fbaB (BF638R_3116).
6) D-Fructose 1,6-bisphosphate <=> D-Fructose 6-phosphate. D-Fructose 1,6-bisphosphate + H2O <=> D-Fructose 6-phosphate + Orthophosphate (R00762, EC 3.1.3.11). Catalysed by fructose-1,6-bisphosphatase III: BF638R_1853.
7) D-Fructose 6-phosphate + D-Glyceraldehyde 3-phosphate <=> D-Erythrose 4-phosphate + D-Xylulose 5-phosphate. Reaction R01067 (tktB), as in step 8 of module M00004.
8) D-Erythrose 4-phosphate + Glycerone phosphate <=> Sedoheptulose 1,7-bisphosphate. Sedoheptulose 1,7-bisphosphate <=> Glycerone phosphate + D-Erythrose 4-phosphate (R01829, EC 4.1.2.13). Catalysed by fructose-bisphosphate aldolase, class II: fba; fructose-bisphosphate aldolase, class I: fbaB.
9) From the product of step 7: D-Erythrose 4-phosphate + D-Fructose 6-phosphate <=> Sedoheptulose 7-phosphate + D-Glyceraldehyde 3-phosphate. Reaction R08575 (tal), as in step 7 of module M00004.
10) From the product of step 8: Sedoheptulose 1,7-bisphosphate <=> Sedoheptulose 7-phosphate. Reaction R01845. No gene is listed for this step.
11) Sedoheptulose 7-phosphate + D-Glyceraldehyde 3-phosphate <=> D-Ribose 5-phosphate + D-Xylulose 5-phosphate. Reaction R01641 (tktB), as in step 6 of module M00004.
12) D-Ribose 5-phosphate <=> D-Ribulose 5-phosphate. Reaction R01056 (BF638R_3498, rpiB), as in step 5 of module M00004.
13) From the product of step 11: D-Xylulose 5-phosphate <=> D-Ribulose 5-phosphate. Reaction R01529 (BF638R_3743), as in step 4 of module M00004.
14) D-Ribulose 5-phosphate <=> D-Ribulose 1,5-bisphosphate. Reaction R01523. No gene is listed for this step.

Semi-phosphorylative Entner-Doudoroff pathway, gluconate => glycerate-3P (module M00308, partly present):
1) D-Gluconic acid <=> 2-Dehydro-3-deoxy-D-gluconate. Reaction R01538. No gene is listed for this step.
2) 2-Dehydro-3-deoxy-D-gluconate <=> 2-Dehydro-3-deoxy-6-phospho-D-gluconate. ATP + 2-Dehydro-3-deoxy-D-gluconate <=> ADP + 2-Dehydro-3-deoxy-6-phospho-D-gluconate (R01541, EC 2.7.1.45). Catalysed by 2-dehydro-3-deoxygluconokinase: BF638R_2728.
3) 2-Dehydro-3-deoxy-6-phospho-D-gluconate <=> D-Glyceraldehyde 3-phosphate + Pyruvate (R05605, EC 4.1.2.14). Catalysed by 2-dehydro-3-deoxyphosphogluconate aldolase / (4S)-4-hydroxy-2-oxoglutarate aldolase: BF638R_2727.
4) D-Glyceraldehyde 3-phosphate <=> 3-Phospho-D-glyceroyl phosphate. Reaction R01061 (gap), as in step 3 of module M00165.
5) 3-Phospho-D-glyceroyl phosphate <=> 3-Phospho-D-glycerate. Reaction R01512 (pgk), as in step 2 of module M00165.

Further reactions:
- Acetyl-CoA <=> Malonyl-CoA. ATP + Acetyl-CoA + HCO3- <=> ADP + Orthophosphate + Malonyl-CoA (R00742, EC 6.4.1.2). Catalysed by acetyl-CoA carboxylase, biotin carboxylase subunit: accC1 (BF638R_1626), accC2 (BF638R_3365).
- Propanoyl-CoA <=> (S)-Methylmalonyl-CoA. ATP + Propanoyl-CoA + HCO3- <=> ADP + Orthophosphate + (S)-Methylmalonyl-CoA (R01859, EC 6.4.1.3). Catalysed by propionyl-CoA carboxylase beta subunit: BF638R_1625, BF638R_3367.
- (S)-Methylmalonyl-CoA <=> (R)-Methylmalonyl-CoA. (R)-Methylmalonyl-CoA <=> (S)-Methylmalonyl-CoA (R02765, EC 5.1.99.1). Catalysed by methylmalonyl-CoA/ethylmalonyl-CoA epimerase: BF638R_3151.
- (R)-Methylmalonyl-CoA <=> Succinyl-CoA (R00833, EC 5.4.99.2). Catalysed by methylmalonyl-CoA mutase: mutB (BF638R_3615), mutA (BF638R_3616).
- 2-Hydroxymuconate <=> gamma-Oxalocrotonate (R03966, EC 5.3.2.6). Catalysed by 4-oxalocrotonate tautomerase: BF638R_1998.
- 2-Hydroxy-5-methyl-cis,cis-muconate <=> 2-Oxo-5-methyl-cis-muconate (R05389, EC 5.3.2.6). Catalysed by 4-oxalocrotonate tautomerase: BF638R_1998.
- (2S)-Ethylmalonyl-CoA <=> (2R)-Ethylmalonyl-CoA (R09979, EC 5.1.99.1). Catalysed by methylmalonyl-CoA/ethylmalonyl-CoA epimerase: BF638R_3151.
- Oxaloacetate + Acetyl-CoA <=> Citrate. Citrate + CoA <=> Acetyl-CoA + H2O + Oxaloacetate (R00351, EC 2.3.3.1). Catalysed by citrate synthase: BF638R_3567.
- Isocitrate <=> Oxalosuccinate. Isocitrate + NADP+ <=> Oxalosuccinate + NADPH + H+ (R01899, EC 1.1.1.42). Catalysed by isocitrate dehydrogenase: icd.
- Oxalosuccinate <=> 2-Oxoglutarate. Oxalosuccinate <=> 2-Oxoglutarate + CO2 (R00268, EC 1.1.1.42). Catalysed by isocitrate dehydrogenase: icd.
- 2-Oxoglutarate <=> L-Glutamate. L-Glutamate + NADP+ + H2O <=> 2-Oxoglutarate + Ammonia + NADPH + H+ (R00248, EC 1.4.1.13, 1.4.1.4). Catalysed by glutamate dehydrogenase (NADP+): gdhB2 (BF638R_3436), gdhB (BF638R_3459); glutamate synthase (NADPH) small chain: BF638R_0987.
- Glycine <=> L-Serine. 5,10-Methylenetetrahydrofolate + Glycine + H2O <=> Tetrahydrofolate + L-Serine (R00945, EC 2.1.2.1). Catalysed by glycine hydroxymethyltransferase: glyA (BF638R_2316).
- Hydroxypyruvate <=> D-Glycerate. D-Glycerate + NAD+ <=> Hydroxypyruvate + NADH + H+ (R01388, EC 1.1.1.29). Catalysed by glycerate dehydrogenase: BF638R_1916.
- 2-Phospho-D-glycerate <=> Phosphoenolpyruvate. 2-Phospho-D-glycerate <=> Phosphoenolpyruvate + H2O (R00658, EC 4.2.1.11). Catalysed by enolase 1/2/3: eno (BF638R_1202).
- Phenylacetic acid <=> Phenylacetyl-CoA. ATP + Phenylacetic acid + CoA <=> AMP + Diphosphate + Phenylacetyl-CoA (R02539, EC 6.2.1.30). Catalysed by phenylacetate-CoA ligase: paaK1 (BF638R_2635).
- Acetate <=> Acetyl-CoA. ATP + Acetate + CoA <=> AMP + Diphosphate + Acetyl-CoA (R00235, EC 6.2.1.1). Catalysed by acetyl-CoA synthetase: BF638R_0525.
- Formate + Tetrahydrofolate <=> 10-Formyltetrahydrofolate. Tetrahydrofolate + Formate + ATP <=> ADP + Orthophosphate + 10-Formyltetrahydrofolate (R00943, EC 6.3.4.3). Catalysed by formate--tetrahydrofolate ligase: fhs (BF638R_2314).
- 10-Formyltetrahydrofolate <=> 5,10-Methenyltetrahydrofolate. 5,10-Methenyltetrahydrofolate + H2O <=> 10-Formyltetrahydrofolate + H+ (R01655, EC 3.5.4.9). Catalysed by methylenetetrahydrofolate dehydrogenase (NADP+) / methenyltetrahydrofolate cyclohydrolase: BF638R_3084.
- 5,10-Methenyltetrahydrofolate <=> 5,10-Methylenetetrahydrofolate. 5,10-Methylenetetrahydrofolate + NADP+ <=> 5,10-Methenyltetrahydrofolate + NADPH (R01220, EC 1.5.1.5). Catalysed by methylenetetrahydrofolate dehydrogenase (NADP+) / methenyltetrahydrofolate cyclohydrolase: BF638R_3084.
- 5,10-Methylenetetrahydrofolate <=> 5-Methyltetrahydrofolate. 5-Methyltetrahydrofolate + NAD+ <=> 5,10-Methylenetetrahydrofolate + NADH + H+ (R07168, EC 1.5.1.54). Catalysed by methylenetetrahydrofolate reductase (NADH): BF638R_3947.
- (2R)-3-Sulfolactate <=> 3-Sulfopyruvate. (2R)-3-Sulfolactate + NAD+ <=> 3-Sulfopyruvate + NADH + H+ (R07136, EC 1.1.1.37). Catalysed by malate dehydrogenase: mdh.
- L-Aspartate <=> 4-Phospho-L-aspartate. ATP + L-Aspartate <=> ADP + 4-Phospho-L-aspartate (R00480, EC 2.7.2.4). Catalysed by aspartate kinase: lysC (BF638R_0573), BF638R_2894; bifunctional aspartokinase / homoserine dehydrogenase 1: thrA (BF638R_0605).
- 4-Phospho-L-aspartate <=> L-Aspartate 4-semialdehyde. L-Aspartate 4-semialdehyde + Orthophosphate + NADP+ <=> 4-Phospho-L-aspartate + NADPH + H+ (R02291, EC 1.2.1.11). Catalysed by aspartate-semialdehyde dehydrogenase: asd (BF638R_0450).
- D-Galacturonate <=> D-Tagaturonate (R01983, EC 5.3.1.12). Catalysed by glucuronate isomerase: uxaC (BF638R_2394).
- D-Fructose 6-phosphate <=> D-Fructose 1,6-bisphosphate. ATP + D-Fructose 6-phosphate <=> ADP + D-Fructose 1,6-bisphosphate (R00756, EC 2.7.1.11). Catalysed by 6-phosphofructokinase 1: pfkA1 (BF638R_3563); ATP-dependent phosphofructokinase / diphosphate-dependent phosphofructokinase: pfkA2 (BF638R_0166).
- Oxaloacetate <=> Phosphoenolpyruvate. ATP + Oxaloacetate <=> ADP + Phosphoenolpyruvate + CO2 (R00341, EC 4.1.1.49). Catalysed by phosphoenolpyruvate carboxykinase (ATP): pckA (BF638R_4326).
- Sulfate <=> Adenylyl sulfate. ATP + Sulfate <=> Diphosphate + Adenylyl sulfate (R00529, EC 2.7.7.4). Catalysed by sulfate adenylyltransferase subunit 1: cysN (BF638R_1680); sulfate adenylyltransferase subunit 2: cysD (BF638R_1679).
- Adenylyl sulfate <=> 3'-Phosphoadenylyl sulfate. ATP + Adenylyl sulfate <=> ADP + 3'-Phosphoadenylyl sulfate (R00509, EC 2.7.1.25). Catalysed by adenylylsulfate kinase: cysC (BF638R_1678).
- Nitrite <=> Ammonia. Ammonia + 2 H2O + 6 Ferricytochrome c <=> Nitrite + 6 Ferrocytochrome c + 6 H+ (R05712, EC 1.7.2.2). Catalysed by nitrite reductase (cytochrome c-552): nrfA (BF638R_0428); cytochrome c nitrite reductase small subunit: BF638R_0417, nrfH (BF638R_0427).
- Thiosulfate <=> Tetrathionate. 2 Thiosulfate + Decylubiquinone <=> Tetrathionate + Decylubiquinol (R07177, EC 1.8.5.2). Catalysed by thiosulfate dehydrogenase (quinone): BF638R_2700.
- Acetate <=> Acetyl-CoA. ATP + Acetate + CoA <=> ADP + Acetyl-CoA + Orthophosphate (R00229, EC 6.2.1.13). Catalysed by acetate---CoA ligase (ADP-forming): BF638R_4449.
- Ethylene glycol <=> Glycolaldehyde. Ethylene glycol + NAD+ <=> Glycolaldehyde + NADH + H+ (R01781, EC 1.1.1.77). Catalysed by lactaldehyde reductase: fucO (BF638R_0266).
- Glycolate <=> Glyoxylate. Glycolate + NAD+ <=> Glyoxylate + NADH + H+ (R00717, EC 1.1.1.29). Catalysed by glycerate dehydrogenase: BF638R_1916.
- Pyruvate <=> Phosphoenolpyruvate. ATP + Pyruvate <=> ADP + Phosphoenolpyruvate (R00200, EC 2.7.1.40). Catalysed by pyruvate kinase: pyk (BF638R_4359).
- 3-Phosphonopyruvate <=> Phosphonoacetaldehyde. 3-Phosphonopyruvate <=> Phosphonoacetaldehyde + CO2 (R04053, EC 4.1.1.82). Catalysed by phosphonopyruvate decarboxylase: BF638R_1868.
- Phosphonoacetaldehyde <=> Acetaldehyde. Phosphonoacetaldehyde + H2O <=> Acetaldehyde + Orthophosphate (R00747, EC 3.11.1.1). Catalysed by phosphonoacetaldehyde hydrolase: BF638R_3512.
- Pyruvate <=> Acetyl-CoA. Pyruvate + CoA + NAD+ <=> Acetyl-CoA + CO2 + NADH + H+ (R00209, EC 1.2.1.104). Catalysed by dihydrolipoyl dehydrogenase: pdhD (BF638R_0023), lpd (BF638R_1634).
- Pyruvate <=> Acetyl-CoA. Acetyl-CoA + Formate <=> CoA + Pyruvate (R00212, EC 2.3.1.54). Catalysed by formate C-acetyltransferase: pflB (BF638R_1339).
- L-Glutamate <=> L-Glutamine. 2 L-Glutamate + NADP+ <=> L-Glutamine + 2-Oxoglutarate + NADPH + H+ (R00114, EC 1.4.1.13). Catalysed by glutamate synthase (NADPH) small chain: BF638R_0987.
- 2-Oxoglutarate <=> Succinyl-CoA. 2-Oxoglutarate + CoA + NAD+ <=> Succinyl-CoA + CO2 + NADH + H+ (R08549, EC 1.2.1.105). Catalysed by dihydrolipoyl dehydrogenase: pdhD, lpd; 2-oxoglutarate dehydrogenase E2 component (dihydrolipoamide succinyltransferase): BF638R_1636.
- L-Glutamate <=> 4-Aminobutanoate. L-Glutamate <=> 4-Aminobutanoate + CO2 (R00261, EC 4.1.1.15). Catalysed by glutamate decarboxylase: gadB (BF638R_0459).
- L-Glutamate <=> L-Glutamyl-tRNA(Glu). tRNA(Glu) + L-Glutamate + ATP <=> L-Glutamyl-tRNA(Glu) + Diphosphate + AMP (R05578, EC 6.1.1.17, 6.1.1.24). Catalysed by glutamyl-tRNA synthetase: gltX (BF638R_4067).
- (S)-4-Amino-5-oxopentanoate <=> 5-Aminolevulinate. 5-Aminolevulinate <=> (S)-4-Amino-5-oxopentanoate (R02272, EC 5.4.3.8). Catalysed by glutamate-1-semialdehyde 2,1-aminomutase: BF638R_3764.
- Hydroxymethylbilane <=> Uroporphyrinogen III. Hydroxymethylbilane <=> Uroporphyrinogen III + H2O (R03165, EC 4.2.1.75). Catalysed by uroporphyrinogen-III synthase: BF638R_0061.
- 3-Phospho-D-glycerate <=> 3-Phosphonooxypyruvate. 3-Phospho-D-glycerate + NAD+ <=> 3-Phosphonooxypyruvate + NADH + H+ (R01513, EC 1.1.1.95). Catalysed by D-3-phosphoglycerate dehydrogenase / 2-oxoglutarate reductase: serA (BF638R_2144).
- Glycerone phosphate <=> Methylglyoxal. Glycerone phosphate <=> Methylglyoxal + Orthophosphate (R01016, EC 4.2.3.3). Catalysed by methylglyoxal synthase: mgsA (BF638R_3697).
- D-Fructose 6-phosphate <=> D-Fructose 1,6-bisphosphate. Diphosphate + D-Fructose 6-phosphate <=> Orthophosphate + D-Fructose 1,6-bisphosphate (R00764, EC 2.7.1.90). Catalysed by diphosphate-dependent phosphofructokinase: BF638R_2943; ATP-dependent phosphofructokinase / diphosphate-dependent phosphofructokinase: pfkA2.
- D-Ribose 5-phosphate <=> 5-Phospho-alpha-D-ribose 1-diphosphate. ATP + D-Ribose 5-phosphate <=> AMP + 5-Phospho-alpha-D-ribose 1-diphosphate (R01049, EC 2.7.6.1). Catalysed by ribose-phosphate pyrophosphokinase: prs (BF638R_2340).
- Glutaconyl-1-CoA <=> Crotonoyl-CoA. Glutaconyl-1-CoA <=> Crotonoyl-CoA + CO2 (R03028, EC 1.3.8.6, 7.2.4.5). Catalysed by carboxybiotin decarboxylase: mmdB (BF638R_1123), BF638R_2827, mmdB (BF638R_3155); glutaconyl-CoA/methylmalonyl-CoA decarboxylase subunit gamma: bcc (BF638R_3154).
- L-Serine <=> O-Acetyl-L-serine. L-Serine + Acetyl-CoA <=> O-Acetyl-L-serine + CoA (R00586, EC 2.3.1.30). Catalysed by serine O-acetyltransferase: BF638R_0086, BF638R_2810.
- Hydrogen sulfide + O-Acetyl-L-serine <=> Acetate + L-Cysteine. O-Acetyl-L-serine + Hydrogen sulfide <=> L-Cysteine + Acetate (R00897, EC 2.5.1.47). Catalysed by cysteine synthase: BF638R_3285, cysK (BF638R_4523).
- L-Serine <=> 5,10-Methylenetetrahydromethanopterin. L-Serine + 5,6,7,8-Tetrahydromethanopterin <=> 5,10-Methylenetetrahydromethanopterin + Glycine + H2O (R09099, EC 2.1.2.1). Catalysed by glycine hydroxymethyltransferase: glyA.
- 2-Phospho-D-glycerate <=> 3-Phospho-D-glycerate (R01518, EC 5.4.2.11, 5.4.2.12). Catalysed by 2,3-bisphosphoglycerate-dependent phosphoglycerate mutase: gpmA (BF638R_3117); 2,3-bisphosphoglycerate-independent phosphoglycerate mutase: gpmI (BF638R_0293); 2,3-bisphosphoglycerate-independent phosphoglycerate mutase: apgM (BF638R_0606).
- alpha-D-Glucose 6-phosphate <=> beta-D-Fructose 6-phosphate (R02740, EC 5.3.1.9). Catalysed by glucose-6-phosphate isomerase: pgiA.
- L-Aspartate 4-semialdehyde <=> (2S,4S)-4-Hydroxy-2,3,4,5-tetrahydrodipicolinate. L-Aspartate 4-semialdehyde + Pyruvate <=> (2S,4S)-4-Hydroxy-2,3,4,5-tetrahydrodipicolinate + H2O (R10147, EC 4.3.3.7). Catalysed by 4-hydroxy-tetrahydrodipicolinate synthase: dapA2 (BF638R_2446).
- Ammonia <=> L-Glutamine. ATP + L-Glutamate + Ammonia <=> ADP + Orthophosphate + L-Glutamine (R00253, EC 6.3.1.2). Catalysed by glutamine synthetase: glnA (BF638R_1018), BF638R_2353.
- 3'-Phosphoadenylyl sulfate <=> Adenylyl sulfate. 3'-Phosphoadenylyl sulfate + H2O <=> Adenylyl sulfate + Orthophosphate (R00508, EC 3.1.3.7). Catalysed by 3'(2'), 5'-bisphosphate nucleotidase: BF638R_1676; bifunctional oligoribonuclease and PAP phosphatase NrnA: BF638R_3741.
- UDP-glucose <=> UDP-glucuronate. UDP-glucose + H2O + 2 NAD+ <=> UDP-glucuronate + 2 NADH + 2 H+ (R00286, EC 1.1.1.22). Catalysed by UDPglucose 6-dehydrogenase: BF638R_0778, BF638R_1541, rkpK (BF638R_2398).
- O-Phospho-L-serine <=> L-Serine. O-Phospho-L-serine + H2O <=> L-Serine + Orthophosphate (R00582, EC 3.1.3.3). Catalysed by phosphoserine phosphatase: BF638R_2401.
- (R)-Lactate <=> Pyruvate. (R)-Lactate + NAD+ <=> Pyruvate + NADH + H+ (R00704, EC 1.1.1.28). Catalysed by D-lactate dehydrogenase: BF638R_1473.
- D-Fructose 1-phosphate <=> Glycerone phosphate. D-Fructose 1-phosphate <=> Glycerone phosphate + D-Glyceraldehyde (R02568, EC 4.1.2.13). Catalysed by fructose-bisphosphate aldolase, class II: fba; fructose-bisphosphate aldolase, class I: fbaB.
- D-Glucose 1-phosphate <=> alpha-D-Glucose. D-Glucose 1-phosphate + H2O <=> alpha-D-Glucose + Orthophosphate (R00947, EC 3.1.3.10). Catalysed by glucose-1-phosphatase: BF638R_4228.
- alpha-D-Glucose <=> beta-D-Glucose (R01602, EC 5.1.3.3). Catalysed by aldose 1-epimerase: galM (BF638R_0357), BF638R_1665, BF638R_4265.
- beta-D-Glucose <=> beta-D-Glucose 6-phosphate. ATP + beta-D-Glucose <=> ADP + beta-D-Glucose 6-phosphate (R01600, EC 2.7.1.1, 2.7.1.2). Catalysed by hexokinase: BF638R_2514; glucokinase: glcK (BF638R_0558), BF638R_1750.
- alpha-D-Glucose <=> alpha-D-Glucose 6-phosphate. ATP + alpha-D-Glucose <=> ADP + alpha-D-Glucose 6-phosphate (R01786, EC 2.7.1.1, 2.7.1.2). Catalysed by hexokinase: BF638R_2514; glucokinase: glcK, BF638R_1750.
- D-Glucose 1-phosphate <=> alpha-D-Glucose 6-phosphate (R00959, EC 5.4.2.2). Catalysed by phosphoglucomutase: BF638R_1493.
- D-Glucuronate <=> D-Fructuronate (R01482, EC 5.3.1.12). Catalysed by glucuronate isomerase: uxaC.
- Pyridoxamine <=> Pyridoxal. Pyridoxamine + H2O + Oxygen <=> Pyridoxal + Ammonia + Hydrogen peroxide (R01710, EC 1.4.3.5). Catalysed by pyridoxamine 5'-phosphate oxidase: pdxH (BF638R_1468).
- Pyridoxine <=> Pyridoxal. Pyridoxine + Oxygen <=> Pyridoxal + Hydrogen peroxide (R01711, EC 1.4.3.5). Catalysed by pyridoxamine 5'-phosphate oxidase: pdxH.
- O-Phospho-L-homoserine <=> L-Threonine. O-Phospho-L-homoserine + H2O <=> L-Threonine + Orthophosphate (R01466, EC 4.2.3.1). Catalysed by threonine synthase: thrC (BF638R_0607).
- L-Threonine <=> Glycine. L-Threonine <=> Glycine + Acetaldehyde (R00751, EC 4.1.2.48). Catalysed by threonine aldolase: BF638R_3240.
- L-Homoserine <=> L-Aspartate 4-semialdehyde. L-Homoserine + NAD+ <=> L-Aspartate 4-semialdehyde + NADH + H+ (R01773, EC 1.1.1.3). Catalysed by bifunctional aspartokinase / homoserine dehydrogenase 1: thrA.
- L-Homoserine <=> L-Aspartate 4-semialdehyde. L-Homoserine + NADP+ <=> L-Aspartate 4-semialdehyde + NADPH + H+ (R01775, EC 1.1.1.3). Catalysed by bifunctional aspartokinase / homoserine dehydrogenase 1: thrA.
- L-Homoserine <=> O-Succinyl-L-homoserine. Succinyl-CoA + L-Homoserine <=> CoA + O-Succinyl-L-homoserine (R01777, EC 2.3.1.46). Catalysed by homoserine O-succinyltransferase/O-acetyltransferase: metA (BF638R_0596).
- L-Rhamnulose <=> L-Rhamnulose 1-phosphate. ATP + L-Rhamnulose <=> ADP + L-Rhamnulose 1-phosphate (R03014, EC 2.7.1.5). Catalysed by rhamnulokinase: fucK (BF638R_0268).
- LL-2,6-Diaminoheptanedioate <=> meso-2,6-Diaminoheptanedioate (R02735, EC 5.1.1.7). Catalysed by diaminopimelate epimerase: dapF (BF638R_2670).
- meso-2,6-Diaminoheptanedioate <=> L-Lysine. meso-2,6-Diaminoheptanedioate <=> L-Lysine + CO2 (R00451, EC 4.1.1.20). Catalysed by diaminopimelate decarboxylase: BF638R_2893.
- L-Fucose <=> L-Fuculose (R03163, EC 5.3.1.25, 5.3.1.3). Catalysed by L-fucose/D-arabinose isomerase: fucI (BF638R_0265).
- 2-Carboxy-2,5-dihydro-5-oxofuran-2-acetate <=> 2-Oxo-2,3-dihydrofuran-5-acetate. 2-Carboxy-2,5-dihydro-5-oxofuran-2-acetate <=> 2-Oxo-2,3-dihydrofuran-5-acetate + CO2 (R03470, EC 4.1.1.44). Catalysed by 4-carboxymuconolactone decarboxylase: BF638R_1946, BF638R_2194.
- D-Allose 6-phosphate <=> D-Allulose 6-phosphate (R09030, EC 5.3.1.6). Catalysed by ribose 5-phosphate isomerase B: rpiB.
- 2-Aminoethylphosphonate <=> Phosphonoacetaldehyde. 2-Aminoethylphosphonate + Pyruvate <=> Phosphonoacetaldehyde + L-Alanine (R04152, EC 2.6.1.37). Catalysed by 2-aminoethylphosphonate-pyruvate transaminase: BF638R_1869, BF638R_3511.
- O-Phospho-L-serine <=> 3-Phosphonooxypyruvate. O-Phospho-L-serine + 2-Oxoglutarate <=> 3-Phosphonooxypyruvate + L-Glutamate (R04173, EC 2.6.1.52). Catalysed by phosphoserine aminotransferase: serC (BF638R_2143).
- 2,3,4,5-Tetrahydrodipicolinate <=> (2S,4S)-4-Hydroxy-2,3,4,5-tetrahydrodipicolinate. 2,3,4,5-Tetrahydrodipicolinate + NAD+ + H2O <=> (2S,4S)-4-Hydroxy-2,3,4,5-tetrahydrodipicolinate + NADH + H+ (R04198, EC 1.17.1.8). Catalysed by 4-hydroxy-tetrahydrodipicolinate reductase: BF638R_0134.
- 2,3,4,5-Tetrahydrodipicolinate <=> (2S,4S)-4-Hydroxy-2,3,4,5-tetrahydrodipicolinate. 2,3,4,5-Tetrahydrodipicolinate + NADP+ + H2O <=> (2S,4S)-4-Hydroxy-2,3,4,5-tetrahydrodipicolinate + NADPH + H+ (R04199, EC 1.17.1.8). Catalysed by 4-hydroxy-tetrahydrodipicolinate reductase: BF638R_0134.
- N-Succinyl-LL-2,6-diaminoheptanedioate <=> N-Succinyl-2-L-amino-6-oxoheptanedioate. N-Succinyl-LL-2,6-diaminoheptanedioate + 2-Oxoglutarate <=> N-Succinyl-2-L-amino-6-oxoheptanedioate + L-Glutamate (R04475, EC 2.6.1.17). Catalysed by acetylornithine/N-succinyldiaminopimelate aminotransferase: argD (BF638R_0528).
- D-Mannonate <=> 2-Dehydro-3-deoxy-D-gluconate. D-Mannonate <=> 2-Dehydro-3-deoxy-D-gluconate + H2O (R05606, EC 4.2.1.8). Catalysed by mannonate dehydratase: uxuA (BF638R_0129).

Other genes on the map:
- BF638R_0068: putative 4-deoxy-L-threo-5-hexosulose-uronate ketol-isomerase [K01815; EC 5.3.1.17]

Modules complete in this genome:
- Pentose phosphate pathway (Pentose phosphate cycle) (M00004)
- Pentose phosphate pathway, oxidative phase, glucose-6P => ribulose-5P (M00006)
- Pentose phosphate pathway, non-oxidative phase, fructose-6P => ribose-5P (M00007)
- Phosphate acetyltransferase-acetate kinase pathway, acetyl-CoA => acetate (M00579)
- CAM (Crassulacean acid metabolism), light (M00169)
